A KEGG organism pathway
Organism: Rhodoferax sp. AJA081-3 (Prokaryotes > Bacteria > Betaproteobacteria > Rhodoferax)
The steps and any description are KEGG's general ones. This genome's genes are matched to them by orthology.

[Reactions]
- D-Glucose 1-phosphate => UDP-glucose. UTP + D-Glucose 1-phosphate <=> Diphosphate + UDP-glucose (R00289, EC 2.7.7.9). Catalysed by UTP---glucose-1-phosphate uridylyltransferase: HZ993_16310.
- D-Glucose 1-phosphate => CDP-glucose. CTP + D-Glucose 1-phosphate <=> Diphosphate + CDP-glucose (R00956, EC 2.7.7.33). Catalysed by glucose-1-phosphate cytidylyltransferase: rfbF (HZ993_10835).
- D-Glucose => D-Glucose 6-phosphate. ATP + D-Glucose <=> ADP + D-Glucose 6-phosphate (R00299, EC 2.7.1.2). Catalysed by glucokinase: HZ993_06300, glk (HZ993_06305).
- D-Glucose 6-phosphate <=> D-Fructose 6-phosphate (R00771, EC 5.3.1.9). Catalysed by glucose-6-phosphate isomerase: pgi (HZ993_09700).
- Cellobiose => D-Glucose. Cellobiose + H2O <=> 2 D-Glucose (R00306, EC 3.2.1.21). Catalysed by beta-glucosidase: HZ993_09890, HZ993_23605.
- Cellodextrin => Cellobiose + D-Glucose. Cellodextrin + (n-2) H2O <=> (n-2) D-Glucose + Cellobiose (R02887, EC 3.2.1.21). Catalysed by beta-glucosidase: HZ993_09890, HZ993_23605.
- Sucrose <=> D-Fructose + D-Glucose 1-phosphate. Sucrose + Orthophosphate <=> D-Fructose + D-Glucose 1-phosphate (R00803, EC 2.4.1.7). Catalysed by sucrose phosphorylase: HZ993_15160.
- beta-D-Glucoside => D-Glucose. beta-D-Glucoside + H2O <=> D-Glucose + ROH (R03527, EC 3.2.1.21). Catalysed by beta-glucosidase: HZ993_09890, HZ993_23605.

Name of this pathway: Starch and sucrose metabolism - Rhodoferax sp. AJA081-3
KEGG pathway rhoa00500
Class: Metabolism > Carbohydrate metabolism
